Desulfovibrio desulfuricans G20 SEED model (ModelSEED/ProjectNotebooks): Folate Biosynthesis
Organism: Desulfovibrio desulfuricans
18 reactions and 10 genes.

reaction | equation | compartment | EC | gene rule | PMID
rxn01257: chorismate:L-glutamine aminotransferase | L-Glutamine + Chorismate <=> L-Glutamate + ADC | cytosol | 2.6.1.85 | (peg.2502 and peg.2503) or peg.3691 | -
rxn00689: Tetrahydrofolate:L-glutamate gamma-ligase (ADP-forming) | ATP + L-Glutamate + Tetrahydrofolate => ADP + Phosphate + H+ + THF-L-glutamate | cytosol | 6.3.2.17 | peg.3364 | -
rxn01603: 7,8-dihydropteroate:L-glutamate ligase (ADP-forming) | ATP + L-Glutamate + Dihydropteroate => ADP + Phosphate + H+ + Dihydrofolate | cytosol | 6.3.2.12 | peg.3364 | -
rxn03841: 4-amino-4-deoxychorismate pyruvate-lyase | ADC => Pyruvate + H+ + ABEE | cytosol | 4.1.3.38 | peg.2504 | -
rxn02200: 2-Amino-4-hydroxy-6-hydroxymethyl-7,8-dihydropteridine:4- | ABEE + 6-hydroxymethyl dihydropterin <=> H2O + Dihydropteroate | cytosol | 2.5.1.15 | peg.721 | -
rxn02201: 2-Amino-4-hydroxy-6-hydroxymethyl-7,8-dihydropteridine- | ABEE + 2-Amino-4-hydroxy-6-hydroxymethyl-7-8-dihydropteridinediphosphate => PPi + Dihydropteroate | cytosol | 2.5.1.15 | peg.721 | -
rxn02518: 2'-Deoxyinosine-5'-triphosphate pyrophosphohydrolase | H2O + dITP => PPi + dIMP | cytosol | 3.6.1.19 | peg.3121 | -
rxn00463: Uridine triphosphate pyrophosphohydrolase | H2O + UTP => PPi + UMP | cytosol | 3.6.1.8 | peg.3121 | -
rxn00302: GTP 7,8-8,9-dihydrolase | H2O + GTP => Formamidopyrimidine nucleoside triphosphate | cytosol | 3.5.4.16 | peg.2979 | -
rxn03419: Formamidopyrimidine nucleoside triphosphate 7,8-8,9-dihydrolase | H2O + Formamidopyrimidine nucleoside triphosphate <=> Formate + H+ + 2,5-Diaminopyrimidine nucleoside triphosphate | cytosol | 3.5.4.16 | peg.2979 | -
rxn03421: GTP 7,8-8,9-dihydrolase | 2,5-Diaminopyrimidine nucleoside triphosphate <=> 2,5-Diamino-6-(5'-triphosphoryl-3',4'-trihydroxy-2'-oxopentyl)- amino-4-oxopyrimidine | cytosol | 3.5.4.16 | peg.2979 | -
rxn03174: 2-Amino-4-hydroxy-6-(erythro-1,2,3-trihydroxypropyl) | 2,5-Diamino-6-(5'-triphosphoryl-3',4'-trihydroxy-2'-oxopentyl)- amino-4-oxopyrimidine => H2O + 7,8-Dihydroneopterin 3'-triphosphate | cytosol | 3.5.4.16 | peg.2979 | -
rxn01351: 2'-Deoxyguanosine 5'-triphosphate pyrophosphohydrolase | H2O + dGTP => PPi + dGMP | cytosol | 3.6.1.19 | peg.3121 | -
rxn00692: 5,10-Methylenetetrahydrofolate:glycine hydroxymethyltransferase | H2O + Glycine + 5-10-Methylenetetrahydrofolate <=> L-Serine + Tetrahydrofolate | cytosol | 2.1.2.1 | peg.2790 | -
rxn01962: XTP pyrophosphohydrolase | H2O + XTP => PPi + XMP | cytosol | 3.6.1.19 | peg.3121 | -
rxn00907: 5,10-methylenetetrahydrofolate:NADP+ oxidoreductase | NADP + 5-10-Methylenetetrahydrofolate <=> NADPH + 5-10-Methenyltetrahydrofolate | cytosol | 1.5.1.5 | peg.1086 | -
rxn00301: Guanosine 5'-triphosphate pyrophosphohydrolase | H2O + GTP => PPi + GMP | cytosol | 3.6.1.8 | peg.3121 | -
rxn00514: Inosine 5'-triphosphate pyrophosphohydrolase | H2O + ITP => PPi + IMP | cytosol | 3.6.1.8 | peg.3121 | -